Butanoate metabolism in Clostridium sp. M62/1
Subsystem of Clostridium sp M62/1 (cgj-tang/MAMBO_MCMC_run), a genome-scale metabolic model of Clostridium sp. M62/1. It holds 11 reactions and 2 genes.
The model file names no subsystems; reactions are grouped by the subsystem or pathway that their identifiers have in BiGG, VMH, KEGG or MetaCyc, so a group may be only a fragment of its pathway.

1. 2-hydroxyglutarate dehydrogenase, EC 1.1.99.2
   2-Oxoglutarate + H+ + NADH <=> 2-hydroxyglutarate + NAD+  (cytosol)

2. (E)-Glutaconate CoA-transferase (2-hydroxyglutarate), EC 2.8.3.12
   2-hydroxyglutarate + Acetyl-CoA + H+ <=> 2-hydroxyglutaryl-CoA + acetate  (cytosol)

3. 2-hydroxyglutaryl-CoA dehydratase
   2-hydroxyglutaryl-CoA => Glutaconoyl-CoA + H2O  (cytosol)

4. Glutaconyl-CoA decarboxylase, EC 4.1.1.70
   Glutaconoyl-CoA [cytosol] + Sodium [cytosol] => crotonoyl-CoA(4-) [cytosol] + CO2 [cytosol] + Sodium [extracellular]

5. acyl-CoA dehydrogenase (butanoyl-CoA)
   crotonoyl-CoA(4-) + H+ + NADH => Butanoyl-CoA + NAD+  (cytosol)
   Genes: 0000000.0.peg.3033 [g34]

6. Butyryl-CoA:acetate CoA-transferase, EC 2.8.3.8
   acetate + Butanoyl-CoA => Acetyl-CoA + butyrate  (cytosol)

7. (E)-Glutaconate CoA-transferase (glutarate), EC 2.8.3.12
   Acetyl-CoA + Glutarate <=> acetate + glutaryl-CoA(5-)  (cytosol)

8. Glutaryl-CoA dehydrogenase, EC 1.3.99.32
   FAD + glutaryl-CoA(5-) + H+ => FADH2 + Glutaconoyl-CoA  (cytosol)

9. Conversion of crotonoyl-CoA to butyryl-CoA by Bcd-Etf complex
   crotonoyl-CoA(4-) + Oxidized ferredoxin + 2 H+ + 2 NADH <=> Butanoyl-CoA + Reduced ferredoxin + 2 NAD+  (cytosol)

10. Ferredoxin:NAD oxidoreductase, generating a proton motive force, EC 1.18.1.3
   Reduced ferredoxin [cytosol] + NAD+ [cytosol] <=> Oxidized ferredoxin [cytosol] + H+ [extracellular] + NADH [cytosol]

11. acetoacetyl-CoA reductase reversible
   Acetoacetyl-CoA + H+ + NADPH => (S)-3-hydroxybutanoyl-CoA(4-) + NADP+  (cytosol)
   Genes: 0000000.0.peg.3034 [g333]

Genes: 0000000.0.peg.3033, 0000000.0.peg.3034